ModelinRefCondition_4h2oglt_c (bgoli/cbmpy-dev): Glutamate metabolism
Organism: an organism or community that the file does not name
6 reactions.
The model file names no subsystems; reactions are grouped by the subsystem or pathway that their identifiers have in BiGG, VMH, KEGG or MetaCyc, so a group may be only a fragment of its pathway.

reaction | equation | compartment | EC | gene rule | PMID
GLUDC: Glutamate Decarboxylase | H+ + L-Glutamate -> CO2 + 4-Aminobutanoate | cytosol | 4.1.1.15 | - | -
GLUDy: glutamate dehydrogenase (NADP) | H2O + NADP+ + L-Glutamate <-> H+ + NADPH + 2-Oxoglutarate + Ammonium | cytosol | 1.4.1.13, 1.4.1.3, 1.4.1.4 | - | -
GLUSx: glutamate synthase (NADH2) | H+ + NADH + 2-Oxoglutarate + L-Glutamine -> NAD+ + 2 L-Glutamate | cytosol | 1.4.1.14 | - | -
GLNS: glutamine synthetase | ATP + L-Glutamate + Ammonium -> ADP + H+ + Phosphate + L-Glutamine | cytosol | 6.3.1.2 | - | -
GLUN: glutaminase | H2O + L-Glutamine -> L-Glutamate + Ammonium | cytosol | 1.4.1.13, 1.4.7.1, 3.5.1.2 | - | -
GLNTRAT: glutamyl-tRNA(Gln) amidotransferase | ATP + H2O + L-Glutamine + L-Glutamyl-tRNA(Gln) -> ADP + H+ + Phosphate + L-Glutamate + L-Glutaminyl-tRNA(Gln) | cytosol | 6.3.5.7 | - | -